One subsystem of Enterobacter-Hormaechei (paromita98/RECONSTRUCTION-OF-GENOME-SCALE-METABOLIC-MODEL), a genome-scale metabolic model of Enterobacter hormaechei: 12 reactions and 5 genes.

1. thymidine:phosphate deoxy-alpha-D-ribosyltransferase, EC 2.4.2.2, 2.4.2.4
   Phosphate + Thymidine <=> Thymine + deoxyribose-1-phosphate  (cytosol)
   Genes: NZ_CP035385_1_619858_621162

2. Deoxyguanosine:orthophosphate ribosyltransferase, EC 2.4.2.1
   Phosphate + Deoxyguanosine <=> Guanine + deoxyribose-1-phosphate  (cytosol)
   Genes: NZ_CP035385_1_3541166_3540438 or NZ_CP035385_1_619858_621162 or NZ_CP035385_1_622568_623284

3. deoxyuridine:orthophosphate 2-deoxy-D-ribosyltransferase, EC 2.4.2.1
   Phosphate + Deoxyuridine <=> Uracil + deoxyribose-1-phosphate  (cytosol)
   Genes: NZ_CP035385_1_3541166_3540438 or NZ_CP035385_1_619858_621162 or NZ_CP035385_1_622568_623284

4. Uridine:phosphate alpha-D-ribosyltransferase, EC 2.4.2.3, 2.4.2.2
   Phosphate + Uridine <=> Uracil + Ribose 1-phosphate  (cytosol)
   Genes: NZ_CP035385_1_208290_209048

5. Cytidine:orthophosphate alpha-D-ribosyltransferase, EC 2.4.2.3, 2.4.2.2
   Phosphate + Cytidine <=> Cytosine + Ribose 1-phosphate  (cytosol)
   Genes: NZ_CP035385_1_208290_209048

6. Deoxyinosine:orthophosphate ribosyltransferase, EC 2.4.2.1
   Phosphate + Deoxyinosine <=> HYXN + deoxyribose-1-phosphate  (cytosol)
   Genes: NZ_CP035385_1_3541166_3540438 or NZ_CP035385_1_619858_621162 or NZ_CP035385_1_622568_623284

7. 5-fluorodeoxyuridine:phosphate deoxy-alpha-D-ribosyltransferase, EC 2.4.2.2, 2.4.2.4
   deoxyribose-1-phosphate + 5-FU <=> Phosphate + Floxuridine  (cytosol)
   Genes: NZ_CP035385_1_619858_621162

8. Cytidine aminohydrolase, EC 3.5.4.5, 3.5.4.14
   H2O + H+ + Cytidine => NH3 + Uridine  (cytosol)
   Genes: NZ_CP035385_1_3177343_3178221

9. Pyrimidine-nucleoside:orthophosphate alpha-D-ribosyltransferase, EC 2.4.2.3, 2.4.2.2
   Phosphate + N-D-Ribosylpyrimidine => H+ + Ribose 1-phosphate + Pyrimidine  (cytosol)
   Genes: NZ_CP035385_1_208290_209048

10. Deoxycytidine aminohydrolase, EC 3.5.4.5, 3.5.4.14
   H2O + H+ + Deoxycytidine => NH3 + Deoxyuridine  (cytosol)
   Genes: NZ_CP035385_1_3177343_3178221

11. 5'-deoxy-5-fluorocytidine aminohydrolase, EC 3.5.4.5, 3.5.4.14
   H2O + H+ + 5'-Deoxy-5-fluorocytidine => NH3 + Doxifluridine  (cytosol)
   Genes: NZ_CP035385_1_3177343_3178221

12. 5'-deoxy-5-fluorouridine:phosphate deoxy-alpha-D-ribosyltransferase, EC 2.4.2.2, 2.4.2.4
   Phosphate + Doxifluridine <=> 5-FU + 5-Deoxyribose-1-phosphate  (cytosol)
   Genes: NZ_CP035385_1_619858_621162

Genes: NZ_CP035385_1_619858_621162, NZ_CP035385_1_208290_209048, NZ_CP035385_1_3177343_3178221, NZ_CP035385_1_3541166_3540438, NZ_CP035385_1_622568_623284

Subsystem: pyrimidine deoxyribonucleosides degradation